# Cardiolipin Biosynthesis CL(10:0/18:0/18:0/18:2(9Z,11Z)) (SMP0178592)

Organism: Homo sapiens
Category: Metabolic

## Summary
Cardiolipin (CL) is an important component of the inner mitochondrial membrane where it constitutes about 20% of the total lipid composition. It is essential for the optimal function of numerous enzymes that are involved in mitochondrial energy metabolism (Wikipedia). Cardiolipin biosynthesis occurs mainly in the mitochondria, but there also exists an alternative synthesis route for CDP-diacylglycerol that takes place in the endoplasmic reticulum. This second route may supplement this pathway. All membrane-localized enzymes are coloured dark green in the image. First, dihydroxyacetone phosphate (or glycerone phosphate) from glycolysis is used by the cytosolic enzyme glycerol-3-phosphate dehydrogenase [NAD(+)] to synthesize sn-glycerol 3-phosphate. Second, the mitochondrial outer membrane enzyme glycerol-3-phosphate acyltransferase esterifies an acyl-group to the sn-1 position of sn-glycerol 3-phosphate to form 1-acyl-sn-glycerol 3-phosphate (lysophosphatidic acid or LPA). Third, the enzyme 1-acyl-sn-glycerol-3-phosphate acyltransferase converts LPA into phosphatidic acid (PA or 1,2-diacyl-sn-glycerol 3-phosphate) by esterifying an acyl-group to the sn-2 position of the glycerol backbone. PA is then transferred to the inner mitochondrial membrane to continue cardiolipin synthesis. Fourth, magnesium-dependent phosphatidate cytidylyltransferase catalyzes the conversion of PA into CDP-diacylglycerol. Fifth, CDP-diacylglycerol--glycerol-3-phosphate 3-phosphatidyltransferase synthesizes phosphatidylglycerophosphate (PGP). Sixth, phosphatidylglycerophosphatase and protein-tyrosine phosphatase dephosphorylates PGP to form phosphatidylglycerol (PG). Last, cardiolipin synthase catalyzes the synthesis of cardiolipin by transferring a phosphatidyl group from a second CDP-diacylglycerol to PG. It requires a divalent metal cation cofactor.

## References
PMID 16678169, PMID 21173190, PMID 22409430, PMID 18238778, PMID 24549054, PMID 7772607, PMID 14702039, PMID 17974005